B_ovatus (behzadk/ParaGEM): Purine and Pyrimidine Biosynthesis
Organism: an organism or community that the file does not name
22 reactions and 24 genes.
The model file names no subsystems; reactions are grouped by the subsystem or pathway that their identifiers have in BiGG, VMH, KEGG or MetaCyc, so a group may be only a fragment of its pathway.

reaction | equation | compartment | EC | gene rule | PMID
Adenylosuccinate synthase | L-Aspartate + GTP + IMP → N6-(1,2-Dicarboxyethyl)-AMP + GDP + 2 H+ + Phosphate | cytosol | 6.3.4.4 | EDO10208_1 | -
Adenylsuccinate lyase | N6-(1,2-Dicarboxyethyl)-AMP ⇌ AMP + Fumarate | cytosol | 4.3.2.2 | EDO13967_1 | -
Adenylosuccinate lyase | (S)-2-[5-Amino-1-(5-phospho-D-ribosyl)imidazole-4-carboxamido]succinate ⇌ 5-Amino-1-(5-Phospho-D-ribosyl)imidazole-4-carboxamide + Fumarate | cytosol | 4.3.2.2 | EDO13967_1 | -
Phosphoribosylaminoimidazolecarboxamide formyltransferase | 10-Formyltetrahydrofolate + 5-Amino-1-(5-Phospho-D-ribosyl)imidazole-4-carboxamide ⇌ 5-Formamido-1-(5-phospho-D-ribosyl)imidazole-4-carboxamide + 5,6,7,8-Tetrahydrofolate | cytosol | 2.1.2.3 | EDO10351_1 or EDO11021_1 | -
IMP cyclohydrolase | H2O + IMP ⇌ 5-Formamido-1-(5-phospho-D-ribosyl)imidazole-4-carboxamide | cytosol | 3.5.4.10 | EDO10351_1 or EDO11021_1 | -
Phosphoribosylglycinamide formyltransferase | 10-Formyltetrahydrofolate + N1-(5-Phospho-D-ribosyl)glycinamide ⇌ N2-Formyl-N1-(5-phospho-D-ribosyl)glycinamide + H+ + 5,6,7,8-Tetrahydrofolate | cytosol | 2.1.2.2 | EDO11911_1 or EDO12455_1 | -
Phosphoribosylformylglycinamidine synthase | ATP + N2-Formyl-N1-(5-phospho-D-ribosyl)glycinamide + L-Glutamine + H2O → ADP + 2-(Formamido)-N1-(5-phospho-D-ribosyl)acetamidine + L-Glutamate + H+ + Phosphate | cytosol | 6.3.5.3 | EDO10081_1 | -
Phosphoribosylaminoimidazole synthase | ATP + 2-(Formamido)-N1-(5-phospho-D-ribosyl)acetamidine → ADP + 5-amino-1-(5-phospho-D-ribosyl)imidazole + 2 H+ + Phosphate | cytosol | 6.3.3.1 | EDO09200_1 | -
Aspartate carbamoyltransferase | L-Aspartate + Carbamoyl phosphate → N-Carbamoyl-L-aspartate + H+ + Phosphate | cytosol | 2.1.3.2 | EDO10306_1 or EDO11950_1 or (EDO11949_1 and EDO11950_1) | -
Dihydroorotase | (S)-Dihydroorotate + H2O ⇌ N-Carbamoyl-L-aspartate + H+ | cytosol | 3.5.2.3 | EDO10306_1 or EDO13905_1 | -
CTP synthase (glutamine) | ATP + L-Glutamine + H2O + UTP → ADP + CTP + L-Glutamate + 2 H+ + Phosphate | cytosol | 6.3.4.2 | EDO10246_1 | -
Dihydroorotic acid (menaquinone-8) | (S)-Dihydroorotate + Menaquinone 8 → Menaquinol 8 + Orotate | cytosol | - | EDO12108_1 and EDO12109_1 | -
Orotate phosphoribosyltransferase | Orotidine 5'-phosphate + Diphosphate ⇌ Orotate + 5-Phospho-alpha-D-ribose 1-diphosphate | cytosol | 2.4.2.10 | EDO10916_1 | -
Glutamine phosphoribosyldiphosphate amidotransferase | L-Glutamine + H2O + 5-Phospho-alpha-D-ribose 1-diphosphate → L-Glutamate + Diphosphate + 5-Phospho-beta-D-ribosylamine | cytosol | 2.4.2.14 | EDO09513_1 or EDO10308_1 | -
Phosphoribosylglycinamide synthase | ATP + Glycine + 5-Phospho-beta-D-ribosylamine ⇌ ADP + N1-(5-Phospho-D-ribosyl)glycinamide + H+ + Phosphate | cytosol | 6.3.4.13 | EDO12844_1 | -
GAR transformylase-T | ATP + Formate + N1-(5-Phospho-D-ribosyl)glycinamide → ADP + N2-Formyl-N1-(5-phospho-D-ribosyl)glycinamide + H+ + Phosphate | cytosol | 2.1.2.- | EDO11911_1 | -
IMP dehydrogenase | H2O + IMP + NAD+ → H+ + NADH + Xanthosine 5'-phosphate | cytosol | 1.1.1.205 | EDO13947_1 | -
GMP synthase | ATP + Ammonium + Xanthosine 5'-phosphate → AMP + GMP + 2 H+ + Diphosphate | cytosol | 6.3.5.2 | EDO09239_1 | -
Guanylate kinase  GMPdATP | DATP + GMP ⇌ DADP + GDP | cytosol | 2.7.4.8 | EDO12934_1 | -
GMP synthase | ATP + L-Glutamine + H2O + Xanthosine 5'-phosphate → AMP + L-Glutamate + GMP + 2 H+ + Diphosphate | cytosol | 6.3.5.2 | EDO09239_1 | -
Orotidine-5'-phosphate decarboxylase | H+ + Orotidine 5'-phosphate → CO2 + UMP | cytosol | 4.1.1.23 | EDO09198_1 | -
Phosphoribosylaminoimidazolesuccinocarboxamide synthase | 5-amino-1-(5-phospho-D-ribosyl)imidazole-4-carboxylate + L-Aspartate + ATP → (S)-2-[5-Amino-1-(5-phospho-D-ribosyl)imidazole-4-carboxamido]succinate + ADP + H+ + Phosphate | cytosol | 6.3.2.6 | EDO09210_1 | -